AGORA2 Salmonella enterica subsp enterica serovar Newport str CVM 35188: Pentose phosphate pathway
Organism: Salmonella enterica subsp enterica serovar Newport str CVM 35188
32 reactions and 52 genes.

reaction | equation | compartment | EC | gene rule | PMID
5DGLCNR: 5-dehydro-D-gluconate reductase | 5-Dehydro-D-gluconate + H+ + NADPH <-> D-gluconate + NADP+ | cytosol | 1.1.1.69 | SEEN188_RS27455 or WP_000998688.1 | -
G15LACH: D-Glucono-1,5-lactone lactonohydrolase | Gluconolactone + H2O <-> D-gluconate + H+ | cytosol | 3.1.1.17 | WP_000210990.1 | -
GLCND: Gluconate dehydratase | D-gluconate -> 2-Dehydro-3-deoxy-D-gluconate + H2O | cytosol | 4.2.1.39 | WP_001273729.1 or SEEN188_RS42550 | -
GNK: gluconokinase | ATP + D-gluconate -> 6-Phospho-D-gluconate + ADP + H+ | cytosol | 2.7.1.12 | (SEEN188_RS44040 or WP_000108342.1 or SEEN188_RS27465) or (SEEN188_RS44040 or WP_000108342.1 or SEEN188_RS27465) | -
EDD: 6-phosphogluconate dehydratase | 6-Phospho-D-gluconate -> 2-Dehydro-3-deoxy-D-gluconate 6-phosphate + H2O | cytosol | 4.2.1.12 | 789646.3.959_2.peg | -
EDA: 2-dehydro-3-deoxy-phosphogluconate aldolase | 2-Dehydro-3-deoxy-D-gluconate 6-phosphate -> Glyceraldehyde 3-phosphate + Pyruvate | cytosol | 4.1.2.14 | - | -
TALA: Transaldolase | Glyceraldehyde 3-phosphate + Sedoheptulose 7-phosphate <-> D-Erythrose 4-phosphate + D-Fructose 6-phosphate | cytosol | 2.2.1.2 | 789646.3.3739_41.peg or 789646.3.902_41.peg | -
FBA3: Sedoheptulose 1,7-bisphosphate D-glyceraldehyde-3-phosphate-lyase | Sedoheptulose 1,7-bisphosphate <-> Dihydroxyacetone phosphate + D-Erythrose 4-phosphate | cytosol | 4.1.2.13 | SEEN188_RS26170 or SEEN188_RS40685 | -
TKT2: Transketolase | D-Erythrose 4-phosphate + D-xylulose 5-phosphate(2-) <-> D-Fructose 6-phosphate + Glyceraldehyde 3-phosphate | cytosol | 2.2.1.1 | 789646.3.2192_43.peg or 789646.3.2193_44.peg or 789646.3.3738_42.peg or 789646.3.3870_44.peg or 789646.3.3871_43.peg or 789646.3.472_42.peg | -
TDPGAT: D-xylulose-5-phosphate:thiamin diphosphate glycolaldehydetransferase | H+ + Thiamine diphosphate + D-xylulose 5-phosphate(2-) <-> alpha,beta-Dihydroxyethyl-ThDP + Glyceraldehyde 3-phosphate | cytosol | - | WP_000006777.1 | -
TKT1: Transketolase | alpha-D-Ribose 5-phosphate + D-xylulose 5-phosphate(2-) <-> Glyceraldehyde 3-phosphate + Sedoheptulose 7-phosphate | cytosol | 2.2.1.1 | 789646.3.2192_43.peg or 789646.3.2193_44.peg or 789646.3.3738_42.peg or 789646.3.3870_44.peg or 789646.3.3871_43.peg or 789646.3.472_42.peg | -
PFK_3: ATPSedoheptulose 7-phosphate 1-phosphotransferase | ATP + Sedoheptulose 7-phosphate -> ADP + H+ + Sedoheptulose 1,7-bisphosphate | cytosol | 2.7.1.11 | SEEN188_RS32465 | -
GND: Phosphogluconate Dehydrogenase | 6-Phospho-D-gluconate + NADP+ -> CO2 + NADPH + D-ribulose 5-phosphate(2-) | cytosol | 1.1.1.351, 1.1.1.44 | 789646.3.3512_18.peg | -
RPE: Ribulose 5-Phosphate 3-Epimerase | D-ribulose 5-phosphate(2-) <-> D-xylulose 5-phosphate(2-) | cytosol | 5.1.3.1 | (WP_000816284.1 or SEEN188_RS37870 or SEEN188_RS32380) or (SEEN188_RS40430 or WP_001533109.1) | -
RPI: Ribose-5-Phosphate Isomerase | alpha-D-Ribose 5-phosphate <-> D-ribulose 5-phosphate(2-) | cytosol | 5.3.1.6 | - | -
DRBK: Deoxyribokinase | ATP + 2-deoxy-D-ribose -> 2-deoxy-D-ribose 5-phosphate(2-) + ADP + H+ | cytosol | 2.7.1.15 | WP_000350272.1 or SEEN188_RS42965 or WP_000844728.1 or SEEN188_RS43385 or WP_001520529.1 | -
DRPA: Deoxyribose-Phosphate Aldolase | 2-deoxy-D-ribose 5-phosphate(2-) -> Acetaldehyde + Glyceraldehyde 3-phosphate | cytosol | 4.1.2.4 | - | -
r0570: 2-Deoxy-D-Ribose 1-Phosphate 1, 5-Phosphomutase Ec:5.4.2.7 | 2-Deoxy-D-ribose 1-phosphate <-> 2-deoxy-D-ribose 5-phosphate(2-) | cytosol | 5.4.2.7 | (SEEN188_RS27910 or WP_000816454.1) or SEEN188_RS26820 | -
G6PDH2: glucose 6-phosphate dehydrogenase | D-Glucose 6-phosphate + NADP+ -> 6-phospho-D-glucono-1,5-lactone + H+ + NADPH | cytosol | - | SEEN188_RS28340 or (WP_000240832.1 or WP_000301711.1) | -
PGL: 6-Phosphogluconolactonase | 6-phospho-D-glucono-1,5-lactone + H2O -> 6-Phospho-D-gluconate + H+ | cytosol | 3.1.1.31 | 789646.3.2230_32.peg | -
GLCDepp: Glucose dehydrogenase (ubiquinone-8 as acceptor), periplasmatic | D-glucose [periplasm] + H2O [periplasm] + Ubiquinone-8 [cytosol] -> D-gluconate [periplasm] + H+ [periplasm] + Ubiquinol-8 [cytosol] | several | - | - | -
GNOXmq: beta-D-Glucose:quinone 1-oxoreductase (menaquinone) | beta D-glucose + Menaquinone 8 <-> Gluconolactone + Menaquinol 8 | cytosol | - | 789646.3.1579_17.peg or 789646.3.1930_17.peg | -
GNOXuqi: beta-D-Glucose:quinone 1-oxoreductase (ubiquinone), irreversible | beta D-glucose + Ubiquinone-8 -> Gluconolactone + Ubiquinol-8 | cytosol | - | 789646.3.1579_17.peg or 789646.3.1930_17.peg | -
HMR_9800: ATP:Sedoheptulose 1-Phosphotransferase | Sedoheptulose + ATP <-> Sedoheptulose 1-phosphate + ADP + H+ | cytosol | 2.7.1.3 | SEEN188_RS34015 | -
IDOND: L-idonate 5-dehydrogenase | 5-Dehydro-D-gluconate + H+ + NADH <-> L-Idonate + NAD+ | cytosol | 1.1.1.264 | (SEEN188_RS27460 or WP_000453350.1) or (SEEN188_RS27460 or WP_000453350.1) | -
IDOND2: L-indonate 5-dehydrogenase (NADP) | 5-Dehydro-D-gluconate + H+ + NADPH -> L-Idonate + NADP+ | cytosol | 1.1.1.264 | (SEEN188_RS27460 or WP_000453350.1) or (WP_000453350.1 or SEEN188_RS27460) | -
PPM: Phosphopentomutase | alpha-D-Ribose 1-phosphate <-> alpha-D-Ribose 5-phosphate | cytosol | 5.4.2.-, 5.4.2.2, 5.4.2.7 | (WP_000816454.1 or SEEN188_RS27910) or SEEN188_RS26820 | -
PRPPS: Phosphoribosylpyrophosphate Synthetase | ATP + alpha-D-Ribose 5-phosphate <-> AMP + H+ + 5-Phospho-alpha-D-ribose 1-diphosphate | cytosol | 2.7.6.1 | (SEEN188_RS28890 or WP_001518537.1) or WP_000226838.1 | -
RBK: Ribokinase | ATP + D-ribose -> ADP + H+ + alpha-D-Ribose 5-phosphate | cytosol | 2.7.1.15 | WP_000350272.1 or WP_000844728.1 or SEEN188_RS42965 or SEEN188_RS43385 or WP_001520529.1 | -
RBK_D: D-Ribulokinase | ATP + D-ribulose -> ADP + H+ + D-ribulose 5-phosphate(2-) | cytosol | 2.7.1.47 | (WP_000951817.1 or SEEN188_RS30310) or (SEEN188_RS40715 or WP_001182166.1) | -
RBK_L1: L-ribulokinase (L-ribulose) | ATP + L-Ribulose -> ADP + H+ + L-Ribulose 5-phosphate | cytosol | 2.7.1.16 | WP_000951817.1 or SEEN188_RS30310 | -
XYLK: Xylulokinase | ATP + D-xylulose -> ADP + H+ + D-xylulose 5-phosphate(2-) | cytosol | 2.7.1.17 | SEEN188_RS44630 | -